One subsystem of AGORA2 Bacillus thuringiensis serovar thuringiensis str IS5056, a genome-scale metabolic model of Bacillus thuringiensis serovar thuringiensis str IS5056, version 2.01: 11 reactions and 14 genes.

1. acyl-carrier protein synthase, EC 2.7.8.7
   apoprotein + Coenzyme A -> acyl carrier protein + proton + adenosine 3,5-bismonophosphate(4-)  (cytosol)
   Genes: H175_RS01255
   MetaNetX MNXR81542

2. 3-methyl-2-oxobutanoate hydroxymethyltransferase, EC 2.1.2.11
   3-methyl-2-oxobutanoate + Water + 5,10-Methylenetetrahydrofolate -> 2-Dehydropantoate + 5,6,7,8-Tetrahydrofolate  (cytosol)
   Genes: 1286404.3.1504.peg
   MetaNetX MNXR3626

3. 2-dehydropantoate 2-reductase, EC 1.1.1.169
   2-Dehydropantoate + proton + Nicotinamide adenine dinucleotide phosphate - reduced -> Nicotinamide adenine dinucleotide phosphate + (R)-Pantoate  (cytosol)
   Genes: 1286404.3.1788.peg or 1286404.3.4013.peg

4. pantothenate synthase, EC 6.3.2.1
   beta-alanine + ATP + (R)-Pantoate -> AMP + proton + (R)-Pantothenate + Diphosphate  (cytosol)
   Genes: 1286404.3.1505.peg
   MetaNetX MNXR4088

5. Pantothenate Kinase, EC 2.7.1.33
   ATP + (R)-Pantothenate -> D-4-Phosphopantothenate + ADP + proton  (cytosol)
   Genes: 1286404.3.2967_8.peg or 1286404.3.63_9.peg
   Rhea 16376; KEGG R03018; MetaNetX MNXR103050

6. Phosphopantothenate-Cysteine Ligase, EC 6.3.2.-, 6.3.2.5
   D-4-Phosphopantothenate + ATP + L-cysteine -> N-((R)-4-Phosphopantothenoyl)-L-cysteine + AMP + proton + Diphosphate  (cytosol)
   Genes: H175_RS14845 or H175_RS19505
   Rhea 25159; KEGG R04230; MetaNetX MNXR103120

7. Phosphopantothenoylcysteine Decarboxylase, EC 4.1.1.36
   N-((R)-4-Phosphopantothenoyl)-L-cysteine + proton -> Carbon dioxide + Pantetheine 4-phosphate  (cytosol)
   Genes: 1286404.3.3960.peg
   Rhea 16796; KEGG R03269; MetaNetX MNXR103098

8. Phosphopantetheine Adenylyltransferase (Ec 2.7.7.3)
   ATP + proton + Pantetheine 4-phosphate -> Dephospho-CoA + Diphosphate  (cytosol)
   Genes: 1286404.3.393_16.peg or 1286404.3.4022_15.peg
   MetaNetX MNXR4514

9. Dephospho Coenzyme A Kinase, EC 2.7.1.24
   ATP + Dephospho-CoA -> ADP + Coenzyme A + proton  (cytosol)
   Genes: 1286404.3.4710_12.peg
   Rhea 18248; KEGG R00130; MetaNetX MNXR97762

10. ATP:Pantothenate 4-Phosphotransferase, EC 2.7.1.33
   ATP + pantetheine <-> ADP + proton + Pantetheine 4-phosphate  (cytosol)
   Genes: 1286404.3.2967_8.peg or 1286404.3.63_9.peg
   MetaNetX MNXR5843

11. (R)-4-Phosphopantothenate:L-Cysteine Ligase Ec:6.3.2.5
   D-4-Phosphopantothenate + CTP + L-cysteine -> N-((R)-4-Phosphopantothenoyl)-L-cysteine + CMP + proton + Diphosphate  (cytosol)
   Genes: 1286404.3.2992.peg or 1286404.3.3960.peg
   MetaNetX MNXR4400

Subsystem: CoA synthesis